One subsystem of Lactobacillus paracasei subsp. paracasei Lpp221 (Tjmoutinho/Lactobacillus), a genome-scale metabolic model of Lacticaseibacillus paracasei subsp. paracasei Lpp221: 3 reactions and 4 genes.
The model file names no subsystems; reactions are grouped by the subsystem or pathway that their identifiers have in BiGG, VMH, KEGG or MetaCyc, so a group may be only a fragment of its pathway.

1. N-Acetyl-beta-alanine amidohydrolase, EC 3.5.1.21
   H2O + N-Acetyl-beta-alanine <-> Acetate + beta-Alanine  (cytosol)
   Genes: 1256209_._3_._peg_._1121 or 1256209_._3_._peg_._526

2. 3-aminopropanal:NAD+ oxidoreductase, EC 1.2.1.-, 1.2.1.19, 1.2.1.3
   NADH + 2 H+ + beta-Alanine <-> H2O + NAD + 3-Aminopropanal  (cytosol)
   Genes: 1256209_._3_._peg_._1325

3. beta-alanyl-CoA ammonia-lyase (acryloyl-CoA-forming), EC 4.3.1.6
   beta-Alanyl-CoA <-> NH3 + Acrylyl-CoA  (cytosol)
   Genes: 1256209_._3_._peg_._79

Genes: 1256209_._3_._peg_._1121, 1256209_._3_._peg_._526, 1256209_._3_._peg_._79, 1256209_._3_._peg_._1325

Subsystem: beta-Alanine metabolism